55148.0 (lanl/friendlyNets): Vitamin B6 metabolism
Organism: Deinococcus proteolyticus
8 reactions and 7 genes.
The model file names no subsystems; reactions are grouped by the subsystem or pathway that their identifiers have in BiGG, VMH, KEGG or MetaCyc, so a group may be only a fragment of its pathway.

reaction | equation | compartment | EC | gene rule | PMID
rxn00124_c0: ATP:pyridoxal 5'-phosphotransferase | Pyridoxal + ATP → ADP + Pyridoxal phosphate + H+ | cytosol | 2.7.1.35 | ADY25199.1 | -
rxn03446_c0: O-Phospho-4-hydroxy-L-threonine phospho-lyase (adding water) | 4-(Phosphonooxy)-threonine + H2O → 4-Hydroxy-L-threonine + Phosphate | cytosol | 4.2.3.1 | ADY26526.1 | -
rxn01396_c0: ATP:pyridoxine 5'-phosphotransferase | Pyridoxol + ATP → Pyridoxine phosphate + ADP + H+ | cytosol | 2.7.1.-, 2.7.1.35 | ADY25199.1 | -
rxn00209_c0: Pyridoxine 5-phosphate:oxygen oxidoreductase (deaminating) | O2 + Pyridoxine phosphate → Pyridoxal phosphate + H2O2 | cytosol | 1.4.3.5 | ADY27772.1 or ADY26189.1 | -
rxn01807_c0: ATP:pyridoxal 5'-phosphotransferase | PM + ATP → ADP + H+ + Pyridoxamine phosphate | cytosol | 2.7.1.35 | ADY25199.1 | -
rxn00208_c0: Pyridoxamine-5'-phosphate:oxygen oxidoreductase (deaminating) | O2 + Pyridoxamine phosphate + H2O → Pyridoxal phosphate + H2O2 + NH3 | cytosol | 1.4.3.5 | ADY27772.1 or ADY26189.1 | -
rxn05144_c0: Pyridoxal 5-phosphate synthase | L-Glutamine + Glyceraldehyde3-phosphate + D-Ribulose5-phosphate → 3 H2O + Phosphate + Pyridoxal phosphate + L-Glutamate + H+ | cytosol | - | ADY25338.1 or ADY25339.1 | -
rxn03445_c0: O-Phospho-4-hydroxy-L-threonine:2-oxoglutarate aminotransferase | 2-Oxoglutarate + 4-(Phosphonooxy)-threonine ⇌ 2-Oxo-3-hydroxy-4-phosphobutanoate + L-Glutamate | cytosol | 2.6.1.52 | ADY27671.1 | -

Genes: ADY27772.1, ADY26189.1, ADY25199.1, ADY26526.1, ADY25338.1, ADY25339.1, ADY27671.1